Pathway: Metabolic pathways - Pseudomonas viridiflava (part 7 of 10)
KEGG pathway pvd01100
Organism: Pseudomonas viridiflava (Prokaryotes > Bacteria > other Gammaproteobacteria > Pseudomonas)
Genes are placed on KEGG's reference pathway by orthology. The organism may not use every step.
Only part of this genome's gene assignments is listed here.

## Further reactions
  D-Glyceraldehyde 3-phosphate <=> 3-Phospho-D-glycerate. D-Glyceraldehyde 3-phosphate + NADP+ + H2O <=> 3-Phospho-D-glycerate + NADPH + H+ (R01058, EC 1.2.1.9). Catalysed by glyceraldehyde-3-phosphate dehydrogenase (NADP+): CFBP1590__2364.
  O-Phospho-L-serine <=> N-[(2S)-2-Amino-2-carboxyethyl]-L-glutamate. O-Phospho-L-serine + L-Glutamate <=> N-[(2S)-2-Amino-2-carboxyethyl]-L-glutamate + Orthophosphate (R11705, EC 2.5.1.140). Catalysed by N-(2-amino-2-carboxyethyl)-L-glutamate synthase: CFBP1590__2853.
  2-[(2-Aminoethylcarbamoyl)methyl]-2-hydroxybutanedioate <=> 2-[(L-Alanin-3-ylcarbamoyl)methyl]-3-(2-aminoethylcarbamoyl)-2-hydroxypropanoate. ATP + 2-[(2-Aminoethylcarbamoyl)methyl]-2-hydroxybutanedioate + L-2,3-Diaminopropanoate <=> AMP + Diphosphate + 2-[(L-Alanin-3-ylcarbamoyl)methyl]-3-(2-aminoethylcarbamoyl)-2-hydroxypropanoate (R12311, EC 6.3.2.55). Catalysed by 2-[(L-alanin-3-ylcarbamoyl)methyl]-3-(2-aminoethylcarbamoyl)-2-hydroxypropanoate/diaminobutyryl-citryl-ethanolamine synthase: CFBP1590__2717.
  2-[(L-Alanin-3-ylcarbamoyl)methyl]-3-(2-aminoethylcarbamoyl)-2-hydroxypropanoate <=> Staphyloferrin B. ATP + 2-[(L-Alanin-3-ylcarbamoyl)methyl]-3-(2-aminoethylcarbamoyl)-2-hydroxypropanoate + 2-Oxoglutarate <=> AMP + Diphosphate + Staphyloferrin B (R12312, EC 6.3.2.56). Catalysed by staphyloferrin B/achromobactin synthase: CFBP1590__2719.
  Cadaverine <=> 5-Aminopentanal. Cadaverine + 2-Oxoglutarate <=> 5-Aminopentanal + L-Glutamate (R12214, EC 2.6.1.82). Catalysed by putrescine aminotransferase: CFBP1590_0426.
  Thiamin monophosphate <=> Thiamine. Thiamin monophosphate + H2O <=> Thiamine + Orthophosphate (R02135, EC 3.1.3.100). Catalysed by ribosome biogenesis GTPase / thiamine phosphate phosphatase: rsgA (CFBP1590__4773).
  2-trans,6-trans-Farnesal <=> Farnesoic acid. 2-trans,6-trans-Farnesal + NAD+ + H2O <=> Farnesoic acid + NADH + H+ (R08146, EC 1.2.1.3). Catalysed by aldehyde dehydrogenase (NAD+): CFBP1590__1751, ald.
  3-Ureidopropionate <=> beta-Alanine. 3-Ureidopropionate + H2O <=> beta-Alanine + CO2 + Ammonia (R00905, EC 3.5.1.6). Catalysed by beta-ureidopropionase / N-carbamoyl-L-amino-acid hydrolase: CFBP1590__1292.
  (R)-3-Ureidoisobutyrate <=> (R)-3-Amino-2-methylpropanoate. (R)-3-Ureidoisobutyrate + H2O <=> (R)-3-Amino-2-methylpropanoate + CO2 + Ammonia (R04666, EC 3.5.1.6). Catalysed by beta-ureidopropionase / N-carbamoyl-L-amino-acid hydrolase: CFBP1590__1292.
  L-Threonine <=> 2-Oxobutanoate. L-Threonine <=> 2-Oxobutanoate + Ammonia (R00996, EC 4.3.1.19). Catalysed by threonine dehydratase: ilvA.
  7,8-Dihydroneopterin 3'-triphosphate <=> 6-Pyruvoyltetrahydropterin. 7,8-Dihydroneopterin 3'-triphosphate <=> 6-Pyruvoyltetrahydropterin + Triphosphate (R04286, EC 4.2.3.12). Catalysed by 6-pyruvoyltetrahydropterin/6-carboxytetrahydropterin synthase: queD.
  Ammonia <=> L-Glutamine. ATP + L-Glutamate + Ammonia <=> ADP + Orthophosphate + L-Glutamine (R00253, EC 6.3.1.2). Catalysed by glutamine synthetase: puuA (CFBP1590_0352), CFBP1590_0354, CFBP1590__1795, CFBP1590__2289, glnA (CFBP1590__4978).
  Very-long-chain acyl-CoA <=> Very-long-chain alpha-carboxyacyl-CoA. ATP + Very-long-chain acyl-CoA + HCO3- <=> ADP + Orthophosphate + Very-long-chain alpha-carboxyacyl-CoA (R13256, EC 6.4.1.-). Catalysed by acetyl-CoA/propionyl-CoA/long-chain acyl-CoA carboxylase, biotin carboxylase, biotin carboxyl carrier protein: bccA.
  L-Aspartate 4-semialdehyde <=> L-2,4-Diaminobutanoate. L-Glutamate + L-Aspartate 4-semialdehyde <=> 2-Oxoglutarate + L-2,4-Diaminobutanoate (R06977, EC 2.6.1.76). Catalysed by diaminobutyrate-2-oxoglutarate transaminase: rhbA (CFBP1590__1994), dat (CFBP1590__2713).
  3-Oxopropanoate <=> Acetyl-CoA. 3-Oxopropanoate + CoA + NAD+ <=> Acetyl-CoA + CO2 + NADH + H+ (R00705, EC 1.2.1.18, 1.2.1.27). Catalysed by malonate-semialdehyde dehydrogenase (acetylating) / methylmalonate-semialdehyde dehydrogenase: mmsA (CFBP1590_0938), ALDH6A1 (CFBP1590_0949), mmsA (CFBP1590__3374).
  3-Oxopropanoate <=> Acetyl-CoA. 3-Oxopropanoate + CoA + NADP+ <=> Acetyl-CoA + CO2 + NADPH + H+ (R00706, EC 1.2.1.18). Catalysed by malonate-semialdehyde dehydrogenase (acetylating) / methylmalonate-semialdehyde dehydrogenase: mmsA, ALDH6A1.
  Acetoacetate <=> (R)-3-Hydroxybutanoate. (R)-3-Hydroxybutanoate + NAD+ <=> Acetoacetate + NADH + H+ (R01361, EC 1.1.1.30). Catalysed by 3-hydroxybutyrate dehydrogenase: hbdH1 (CFBP1590__2924).
  1-Dephospho-KDO2-lipid A <=> 1-PEtN-KDO2-lipid A. Phosphatidylethanolamine + 1-Dephospho-KDO2-lipid A <=> Diacylglycerol + 1-PEtN-KDO2-lipid A (R12202, EC 2.7.8.43). Catalysed by lipid A ethanolaminephosphotransferase: eptA (CFBP1590__1088), eptA (CFBP1590__3935).
  3-Aminopropanal <=> beta-Alanine. 3-Aminopropanal + NAD+ + H2O <=> beta-Alanine + NADH + H+ (R00904, EC 1.2.1.3). Catalysed by aldehyde dehydrogenase (NAD+): CFBP1590__1751, ald.
  8-Amino-7-(carboxyamino)nonanoate <=> Dethiobiotin. 8-Amino-7-(carboxyamino)nonanoate + ATP <=> Dethiobiotin + ADP + Orthophosphate (R12934, EC 6.3.3.3). Catalysed by dethiobiotin synthetase: bioD.
  CDP-4-dehydro-6-deoxy-D-glucose <=> CDP-4-dehydro-3,6-dideoxy-D-glucose. CDP-4-dehydro-3,6-dideoxy-D-glucose + NAD+ + H2O <=> CDP-4-dehydro-6-deoxy-D-glucose + NADH + H+ (R03391, EC 1.17.1.1). Catalysed by CDP-4-dehydro-6-deoxyglucose reductase, E3: CFBP1590_0295.
  CDP-4-dehydro-6-deoxy-D-glucose <=> CDP-4-dehydro-3,6-dideoxy-D-glucose. CDP-4-dehydro-3,6-dideoxy-D-glucose + NADP+ + H2O <=> CDP-4-dehydro-6-deoxy-D-glucose + NADPH + H+ (R03392, EC 1.17.1.1). Catalysed by CDP-4-dehydro-6-deoxyglucose reductase, E3: CFBP1590_0295.
  S-Adenosyl-L-homocysteine <=> L-Homocysteine. S-Adenosyl-L-homocysteine + H2O <=> Adenosine + L-Homocysteine (R00192, EC 3.13.2.1). Catalysed by adenosylhomocysteinase: ahcY (CFBP1590_0480).
  1D-myo-Inositol 3-phosphate <=> myo-Inositol. 1D-myo-Inositol 3-phosphate + H2O <=> myo-Inositol + Orthophosphate (R01187, EC 3.1.3.25). Catalysed by myo-inositol-1(or 4)-monophosphatase: CFBP1590_0768, suhB (CFBP1590__4163).
  L-Arginine <=> Agmatine. L-Arginine <=> Agmatine + CO2 (R00566, EC 4.1.1.19). Catalysed by arginine decarboxylase: speA (CFBP1590_0889).
  (S)-Malate <=> Pyruvate + CO2. (S)-Malate + NADP+ <=> Pyruvate + CO2 + NADPH + H+ (R00216, EC 1.1.1.40). Catalysed by malate dehydrogenase (oxaloacetate-decarboxylating)(NADP+): maeB (CFBP1590__4921).
  D-Galactose <=> alpha-D-Galactose (R10619, EC 5.1.3.3). Catalysed by aldose 1-epimerase: mro (CFBP1590__2466), CFBP1590__4558.
  2-Oxo-2,3-dihydrofuran-5-acetate <=> 3-Oxoadipate. 2-Oxo-2,3-dihydrofuran-5-acetate + H2O <=> 3-Oxoadipate (R02991, EC 3.1.1.24). Catalysed by 3-oxoadipate enol-lactonase: CFBP1590__1471, catD (CFBP1590__3040).
  sn-Glycerol 3-phosphate <=> 1-Acyl-sn-glycerol 3-phosphate. sn-Glycerol 3-phosphate + Acyl-CoA <=> 1-Acyl-sn-glycerol 3-phosphate + CoA (R00851, EC 2.3.1.15). Catalysed by glycerol-3-phosphate O-acyltransferase: plsB (CFBP1590__4060).
  1-Acyl-sn-glycerol 3-phosphate <=> Phosphatidate. Phosphatidate + CoA <=> 1-Acyl-sn-glycerol 3-phosphate + Acyl-CoA (R02241, EC 2.3.1.51). Catalysed by 1-acyl-sn-glycerol-3-phosphate acyltransferase: CFBP1590_0087.
  2,5-Dioxopentanoate <=> 2-Oxoglutarate. 2,5-Dioxopentanoate + NADP+ + H2O <=> 2-Oxoglutarate + NADPH + H+ (R00264, EC 1.2.1.26, 1.2.1.3). Catalysed by aldehyde dehydrogenase (NAD+): CFBP1590__1751, ald; 2,5-dioxopentanoate dehydrogenase: CFBP1590__3225.
  (S)-1-Pyrroline-5-carboxylate <=> L-Proline. L-Proline + NAD+ <=> (S)-1-Pyrroline-5-carboxylate + NADH + H+ (R01248, EC 1.5.1.2). Catalysed by pyrroline-5-carboxylate reductase: proC.
  Canthaxanthin <=> Phoenicoxanthin. Canthaxanthin + 2 Reduced ferredoxin + H+ + Oxygen <=> Phoenicoxanthin + 2 Oxidized ferredoxin + H2O (R07568, EC 1.14.15.24). Catalysed by beta-carotene 3-hydroxylase: crtZ.
  Phoenicoxanthin <=> Astaxanthin. Phoenicoxanthin + 2 Reduced ferredoxin + H+ + Oxygen <=> Astaxanthin + 2 Oxidized ferredoxin + H2O (R07572, EC 1.14.15.24). Catalysed by beta-carotene 3-hydroxylase: crtZ.
  Prephenate <=> 3-(4-Hydroxyphenyl)pyruvate. Prephenate + NAD+ <=> 3-(4-Hydroxyphenyl)pyruvate + CO2 + NADH + H+ (R01728, EC 1.3.1.12). Catalysed by cyclohexadieny/prephenate dehydrogenase / 3-phosphoshikimate 1-carboxyvinyltransferase: CFBP1590__1622.
  Benzaldehyde <=> Benzoate. Benzaldehyde + NAD+ + H2O <=> Benzoate + NADH + H+ (R01419, EC 1.2.1.28). Catalysed by benzaldehyde dehydrogenase (NAD): xylC.
  L-Arogenate <=> L-Phenylalanine. L-Arogenate <=> L-Phenylalanine + H2O + CO2 (R00691, EC 4.2.1.51, 4.2.1.91). Catalysed by cyclohexadienyl dehydratase: pheC; chorismate mutase / prephenate dehydratase: pheA.
  L-Ornithine <=> Putrescine. L-Ornithine <=> Putrescine + CO2 (R00670, EC 4.1.1.17). Catalysed by ornithine decarboxylase: CFBP1590__4650.
  Nitrite <=> Ammonia. Ammonia + 3 NAD+ + 2 H2O <=> Nitrite + 3 NADH + 3 H+ (R00787, EC 1.7.1.15). Catalysed by nitrite reductase (NADH) large subunit: nasD (CFBP1590__2150), nasB (CFBP1590__2333); nitrite reductase (NADH) small subunit: CFBP1590__2332.
  UDP-glucuronate <=> UDP-D-galacturonate (R01385, EC 5.1.3.6). Catalysed by UDP-glucuronate 4-epimerase: CFBP1590__1086.
  UDP-N-acetyl-alpha-D-glucosamine <=> UDP-N-acetyl-D-mannosamine (R00420, EC 5.1.3.14). Catalysed by UDP-N-acetylglucosamine 2-epimerase (non-hydrolysing): wecB (CFBP1590__4321).
  Hexadecanoic acid <=> Palmitoyl-CoA. ATP + Hexadecanoic acid + CoA <=> AMP + Palmitoyl-CoA + Diphosphate (R01280, EC 6.2.1.3). Catalysed by long-chain-fatty-acid---CoA ligase: CFBP1590_0429, fadD (CFBP1590__1463), fadD (CFBP1590__1464).
  Ubiquinone + NADH + H+ => Ubiquinol + NAD+. Ubiquinone + NADH + H+ + 4 H+ <=> Ubiquinol + NAD+ + 4 H+ (R11945, EC 7.1.1.2). Catalysed by NADH-quinone oxidoreductase subunit A: nuoA (CFBP1590__3293); NADH-quinone oxidoreductase subunit B: nuoB (CFBP1590__3294); NADH-quinone oxidoreductase subunit E: nuoE (CFBP1590__3296); NADH-quinone oxidoreductase subunit F: nuoF (CFBP1590__3297); NADH-quinone oxidoreductase subunit G: nuoG (CFBP1590__3298); NADH-quinone oxidoreductase subunit H: nuoH (CFBP1590__3299); NADH-quinone oxidoreductase subunit I: nuoI (CFBP1590__3300); NADH-quinone oxidoreductase subunit J: nuoJ (CFBP1590__3301); NADH-quinone oxidoreductase subunit K: nuoK (CFBP1590__3302); NADH-quinone oxidoreductase subunit L: nuoL (CFBP1590__3303); NADH-quinone oxidoreductase subunit M: nuoM (CFBP1590__3304); NADH-quinone oxidoreductase subunit N: nuoN (CFBP1590__3305); NADH-quinone oxidoreductase subunit C/D: nuoC (CFBP1590__3295).
  D-Ribose 5-phosphate <=> 5-Phospho-alpha-D-ribose 1-diphosphate. ATP + D-Ribose 5-phosphate <=> AMP + 5-Phospho-alpha-D-ribose 1-diphosphate (R01049, EC 2.7.6.1). Catalysed by ribose-phosphate pyrophosphokinase: prs (CFBP1590__4413).
  2-Oxoadipate <=> Glutaryl-CoA. 2-Oxoadipate + CoA + NAD+ <=> Glutaryl-CoA + CO2 + NADH + H+ (R01933, EC 1.2.1.-). Catalysed by dihydrolipoyl dehydrogenase: lpdG; 2-oxoglutarate dehydrogenase E2 component (dihydrolipoamide succinyltransferase): sucB.
  3-Dehydroshikimate <=> 3,4-Dihydroxybenzoate. 3-Dehydroshikimate <=> 3,4-Dihydroxybenzoate + H2O (R01627, EC 4.2.1.118). Catalysed by 3-dehydroshikimate dehydratase: CFBP1590__2181.
  Malonyl-[acyl-carrier protein] + Hexadecanoyl-[acp] <=> 3-Oxostearoyl-[acp]. Hexadecanoyl-[acp] + Malonyl-[acyl-carrier protein] <=> 3-Oxostearoyl-[acp] + Acyl-carrier protein + CO2 (R07762, EC 2.3.1.179, 2.3.1.41). Catalysed by 3-oxoacyl-[acyl-carrier-protein] synthase I: CFBP1590_0444, fabB; 3-oxoacyl-[acyl-carrier-protein] synthase II: CFBP1590_0441, fabF.
  3-Oxostearoyl-[acp] <=> (3R)-3-Hydroxyoctadecanoyl-[acyl-carrier protein]. 3-Oxostearoyl-[acp] + NADPH + H+ <=> (3R)-3-Hydroxyoctadecanoyl-[acyl-carrier protein] + NADP+ (R07763, EC 1.1.1.100). Catalysed by 3-oxoacyl-[acyl-carrier protein] reductase: fabG, CFBP1590_0904, CFBP1590__1194, CFBP1590__1356, bdcA.
  (3R)-3-Hydroxyoctadecanoyl-[acyl-carrier protein] <=> (2E)-Octadecenoyl-[acp]. (3R)-3-Hydroxyoctadecanoyl-[acyl-carrier protein] <=> (2E)-Octadecenoyl-[acp] + H2O (R07764, EC 2.3.1.-, 4.2.1.-). Catalysed by 3-hydroxyacyl-[acyl-carrier-protein] dehydratase: fabZ.
  (2E)-Octadecenoyl-[acp] <=> Octadecanoyl-[acyl-carrier protein]. (2E)-Octadecenoyl-[acp] + NADH + H+ <=> Octadecanoyl-[acyl-carrier protein] + NAD+ (R07765, EC 1.3.1.9). Catalysed by enoyl-[acyl-carrier protein] reductase I: fabI.
  Retinol <=> Retinal. Retinol + NAD+ <=> Retinal + NADH + H+ (R02124, EC 1.1.1.1). Catalysed by S-(hydroxymethyl)glutathione dehydrogenase / alcohol dehydrogenase: frmA (CFBP1590__4021).
  Links beta-Carotene and Zeaxanthin. beta-Carotene + 4 Reduced ferredoxin + 2 H+ + 2 Oxygen <=> Zeaxanthin + 4 Oxidized ferredoxin + 2 H2O (R09747, EC 1.14.15.24). Catalysed by beta-carotene 3-hydroxylase: crtZ.
  CoA <=> Acyl-carrier protein. CoA + Apo-[acyl-carrier protein] <=> Adenosine 3',5'-bisphosphate + Acyl-carrier protein (R01625, EC 2.7.8.7). Catalysed by enterobactin synthetase component D / holo-[acyl-carrier protein] synthase: CFBP1590__1548.
  Acyl-carrier protein <=> Pantetheine 4'-phosphate. Acyl-carrier protein + H2O <=> Pantetheine 4'-phosphate + Apo-[acyl-carrier protein] (R01623, EC 3.1.4.14). Catalysed by acyl carrier protein phosphodiesterase: CFBP1590__1230, CFBP1590__5085.
  Pantetheine 4'-phosphate <=> Dephospho-CoA. Dephospho-CoA + H2O <=> Pantetheine 4'-phosphate + AMP (R03036, EC 3.6.1.9). Catalysed by nucleoside triphosphate diphosphatase: mazG (CFBP1590__1570).
  Acetoacetyl-CoA <=> Acetoacetate. Succinyl-CoA + Acetoacetate <=> Succinate + Acetoacetyl-CoA (R00410, EC 2.8.3.5). Catalysed by 3-oxoacid CoA-transferase subunit A: lpsI (CFBP1590__3337); 3-oxoacid CoA-transferase subunit B: lpsJ (CFBP1590__3338).
  (S)-3-Hydroxybutanoyl-CoA <=> (R)-3-Hydroxybutanoyl-CoA (R03276, EC 5.1.2.3). Catalysed by 3-hydroxyacyl-CoA dehydrogenase / enoyl-CoA hydratase / 3-hydroxybutyryl-CoA epimerase / enoyl-CoA isomerase: fadB.
  (R)-3-Hydroxybutanoyl-CoA <=> Poly-beta-hydroxybutyrate. n (R)-3-Hydroxybutanoyl-CoA <=> Poly-beta-hydroxybutyrate + n CoA (R04254, EC 2.3.1.304). Catalysed by poly[(R)-3-hydroxyalkanoate] polymerase subunit PhaC: phaA (CFBP1590__4930), phaC (CFBP1590__4932).
  3-Oxopropanoate <=> beta-Alanine. L-Alanine + 3-Oxopropanoate <=> Pyruvate + beta-Alanine (R00907, EC 2.6.1.18). Catalysed by beta-alanine--pyruvate transaminase: CFBP1590_0937.
  3-Oxopropanoate <=> beta-Alanine. beta-Alanine + 2-Oxoglutarate <=> 3-Oxopropanoate + L-Glutamate (R00908, EC 2.6.1.19). Catalysed by 4-aminobutyrate aminotransferase / (S)-3-amino-2-methylpropionate transaminase / 5-aminovalerate transaminase: gabT.
  Propanoyl-CoA <=> Propanoyl phosphate. Propanoyl-CoA + Orthophosphate <=> Propanoyl phosphate + CoA (R00921, EC 2.3.1.8). Catalysed by phosphate acetyltransferase: pta.
  Propanoyl-CoA <=> 2-Methylacetoacetyl-CoA. Propanoyl-CoA + Acetyl-CoA <=> CoA + 2-Methylacetoacetyl-CoA (R00927, EC 2.3.1.16). Catalysed by acetyl-CoA acyltransferase: fadA.
  2,5-Dichloro-4-oxohex-2-enedioate <=> 2,5-Dichloro-carboxymethylenebut-2-en-4-olide. 2,5-Dichloro-carboxymethylenebut-2-en-4-olide + H2O <=> 2,5-Dichloro-4-oxohex-2-enedioate (R06835, EC 3.1.1.45). Catalysed by carboxymethylenebutenolidase: yghX (CFBP1590__2670).
  Fumarate <=> L-Aspartate. L-Aspartate <=> Fumarate + Ammonia (R00490, EC 4.3.1.1). Catalysed by aspartate ammonia-lyase: aspA (CFBP1590__5367).
  L-Glutamate <=> L-Glutamine. L-Glutamine + H2O <=> L-Glutamate + Ammonia (R00256, EC 3.5.1.2, 6.3.5.5). Catalysed by glutaminase: glsA (CFBP1590__3134); carbamoyl-phosphate synthase large subunit: carB; carbamoyl-phosphate synthase small subunit: carA.
  2-Oxoglutaramate <=> 2-Oxoglutarate. 2-Oxoglutaramate + H2O <=> 2-Oxoglutarate + Ammonia (R00269, EC 3.5.1.3). Catalysed by omega-amidase: yafV (CFBP1590__4142).
  L-Glutamate <=> D-Glutamate (R00260, EC 5.1.1.3). Catalysed by glutamate racemase: murI (CFBP1590__4405).
  2-Oxoglutarate <=> L-Glutamate. 2 L-Glutamate + NADP+ <=> L-Glutamine + 2-Oxoglutarate + NADPH + H+ (R00114, EC 1.4.1.13). Catalysed by glutamate synthase (NADPH) large chain: gltB; glutamate synthase (NADPH) small chain: gltD.
  L-Glutamate <=> (S)-1-Pyrroline-5-carboxylate. (S)-1-Pyrroline-5-carboxylate + NAD+ + 2 H2O <=> L-Glutamate + NADH + H+ (R00707, EC 1.2.1.88). Catalysed by RHH-type transcriptional regulator, proline utilization regulon repressor / proline dehydrogenase / delta 1-pyrroline-5-carboxylate dehydrogenase: putA.
  2-Oxoglutarate <=> L-Glutamate. L-Glutamate + NAD+ + H2O <=> 2-Oxoglutarate + Ammonia + NADH + H+ (R00243, EC 1.4.1.2). Catalysed by glutamate dehydrogenase: gdhB (CFBP1590__3740).
  Glyoxylate <=> Glycolate. Glycolate + NADP+ <=> Glyoxylate + NADPH + H+ (R00465, EC 1.1.1.79). Catalysed by glyoxylate/hydroxypyruvate/2-ketogluconate reductase: ghrB; glyoxylate/hydroxypyruvate reductase: CFBP1590__5124.
  (4R)-4-Hydroxy-2-oxoglutarate <=> L-erythro-4-Hydroxyglutamate. L-erythro-4-Hydroxyglutamate + 2-Oxoglutarate <=> (4R)-4-Hydroxy-2-oxoglutarate + L-Glutamate (R05052, EC 2.6.1.1). Catalysed by aspartate aminotransferase: phhC.
  L-erythro-4-Hydroxyglutamate <=> L-1-Pyrroline-3-hydroxy-5-carboxylate. L-1-Pyrroline-3-hydroxy-5-carboxylate + NAD+ + 2 H2O <=> L-erythro-4-Hydroxyglutamate + NADH + H+ (R04444, EC 1.2.1.88). Catalysed by RHH-type transcriptional regulator, proline utilization regulon repressor / proline dehydrogenase / delta 1-pyrroline-5-carboxylate dehydrogenase: putA.
  L-erythro-4-Hydroxyglutamate <=> L-1-Pyrroline-3-hydroxy-5-carboxylate. L-1-Pyrroline-3-hydroxy-5-carboxylate + NADP+ + 2 H2O <=> L-erythro-4-Hydroxyglutamate + NADPH + H+ (R04445, EC 1.2.1.88). Catalysed by RHH-type transcriptional regulator, proline utilization regulon repressor / proline dehydrogenase / delta 1-pyrroline-5-carboxylate dehydrogenase: putA.
  L-erythro-4-Hydroxyglutamate <=> L-4-Hydroxyglutamate semialdehyde. L-erythro-4-Hydroxyglutamate + NADH + H+ <=> L-4-Hydroxyglutamate semialdehyde + NAD+ + H2O (R05051, EC 1.2.1.88). Catalysed by RHH-type transcriptional regulator, proline utilization regulon repressor / proline dehydrogenase / delta 1-pyrroline-5-carboxylate dehydrogenase: putA.
  Glyoxylate <=> Glycolate. Glycolate + Acceptor <=> Glyoxylate + Reduced acceptor (R00476, EC 1.1.99.14). Catalysed by glycolate dehydrogenase FAD-linked subunit: glcD; glycolate dehydrogenase FAD-binding subunit: glcE; glycolate dehydrogenase iron-sulfur subunit: glcF.
  Pyridoxine <=> Pyridoxine phosphate. ATP + Pyridoxine <=> ADP + Pyridoxine phosphate (R01909, EC 2.7.1.35). Catalysed by pyridoxine kinase: pdxY (CFBP1590__5389).
  Hydroxypyruvate <=> 2-Hydroxy-3-oxopropanoate (R01394, EC 5.3.1.22). Catalysed by hydroxypyruvate isomerase: CFBP1590__2904.
  Glycine <=> L-Threonine. L-Threonine <=> Glycine + Acetaldehyde (R00751, EC 4.1.2.48). Catalysed by threonine aldolase: ltaE (CFBP1590_0524), ltaE (CFBP1590__1700).
  alpha-Aminopropiononitrile <=> Alanine. alpha-Aminopropiononitrile + 2 H2O <=> Alanine + Ammonia (R03542, EC 3.5.5.1). Catalysed by nitrilase: CFBP1590__2893.
  gamma-Amino-gamma-cyanobutanoate <=> Glutamate. gamma-Amino-gamma-cyanobutanoate + 2 H2O <=> Glutamate + Ammonia (R01887, EC 3.5.5.1). Catalysed by nitrilase: CFBP1590__2893.
  Oxaloacetate <=> Pyruvate. Oxaloacetate <=> Pyruvate + CO2 (R00217, EC 4.1.1.112). Catalysed by oxaloacetate decarboxylase: CFBP1590__4140.
  Acetate <=> Acetyl adenylate. ATP + Acetate <=> Diphosphate + Acetyl adenylate (R00316, EC 6.2.1.1). Catalysed by acetyl-CoA synthetase: acsA, acsA2.
  Acetyl adenylate <=> Acetyl-CoA. Acetyl adenylate + CoA <=> AMP + Acetyl-CoA (R00236, EC 6.2.1.1). Catalysed by acetyl-CoA synthetase: acsA, acsA2.
  Acetaldehyde <=> Acetate. Acetaldehyde + NAD+ + H2O <=> Acetate + NADH + H+ (R00710, EC 1.2.1.3). Catalysed by aldehyde dehydrogenase (NAD+): CFBP1590__1751, ald.
  Acetaldehyde <=> Acetate. Acetaldehyde + NADP+ + H2O <=> Acetate + NADPH + H+ (R00711, EC 1.2.1.-). Catalysed by aldehyde dehydrogenase: aldA (CFBP1590_0824).
  Methylphosphonate <=> alpha-D-Ribose 1-methylphosphonate 5-triphosphate. ATP + Methylphosphonate <=> alpha-D-Ribose 1-methylphosphonate 5-triphosphate + Adenine (R10185, EC 2.7.8.37). Catalysed by alpha-D-ribose 1-methylphosphonate 5-triphosphate synthase subunit PhnL: phnL (CFBP1590__3160); alpha-D-ribose 1-methylphosphonate 5-triphosphate synthase subunit PhnI: phnI (CFBP1590__3163); alpha-D-ribose 1-methylphosphonate 5-triphosphate synthase subunit PhnH: CFBP1590__3164; alpha-D-ribose 1-methylphosphonate 5-triphosphate synthase subunit PhnG: CFBP1590__3165.
  alpha-D-Ribose 1-methylphosphonate 5-triphosphate <=> alpha-D-Ribose 1-methylphosphonate 5-phosphate. alpha-D-Ribose 1-methylphosphonate 5-triphosphate + H2O <=> alpha-D-Ribose 1-methylphosphonate 5-phosphate + Diphosphate (R10186, EC 3.6.1.63). Catalysed by alpha-D-ribose 1-methylphosphonate 5-triphosphate diphosphatase: phnM (CFBP1590__3159).
  alpha-D-Ribose 1-methylphosphonate 5-phosphate <=> alpha-D-Ribose 1,2-cyclic phosphate 5-phosphate. alpha-D-Ribose 1-methylphosphonate 5-phosphate + S-Adenosyl-L-methionine + Reduced acceptor <=> alpha-D-Ribose 1,2-cyclic phosphate 5-phosphate + Methane + L-Methionine + 5'-Deoxyadenosine + Acceptor (R10204, EC 4.7.1.1). Catalysed by alpha-D-ribose 1-methylphosphonate 5-phosphate C-P lyase: phnJ (CFBP1590__3162).
  alpha-D-Ribose 1,2-cyclic phosphate 5-phosphate <=> D-Ribose 1,5-bisphosphate. alpha-D-Ribose 1,2-cyclic phosphate 5-phosphate + H2O <=> D-Ribose 1,5-bisphosphate (R10205, EC 3.1.4.55). Catalysed by phosphoribosyl 1,2-cyclic phosphate phosphodiesterase: phnP (CFBP1590__3157).
  D-Ribose 1,5-bisphosphate <=> 5-Phospho-alpha-D-ribose 1-diphosphate. D-Ribose 1,5-bisphosphate + ATP <=> 5-Phospho-alpha-D-ribose 1-diphosphate + ADP (R06836, EC 2.7.4.23). Catalysed by ribose 1,5-bisphosphokinase: phnN (CFBP1590__3158).
  Pyruvate <=> Acetyl-CoA. Pyruvate + CoA + NAD+ <=> Acetyl-CoA + CO2 + NADH + H+ (R00209, EC 1.2.1.104). Catalysed by pyruvate dehydrogenase E1 component: pdhA (CFBP1590__3864), aceE (CFBP1590__4820); dihydrolipoyl dehydrogenase: lpdG; pyruvate dehydrogenase E2 component (dihydrolipoyllysine-residue acetyltransferase): aceF (CFBP1590__4821).
  Pyruvate <=> (R)-Lactate. (R)-Lactate + NAD+ <=> Pyruvate + NADH + H+ (R00704, EC 1.1.1.28). Catalysed by D-lactate dehydrogenase: ddh (CFBP1590__1564).
  Pyruvate <=> L-Cysteine. L-Cysteine + H2O <=> Hydrogen sulfide + Pyruvate + Ammonia (R00782, EC 4.4.1.13). Catalysed by cysteine-S-conjugate beta-lyase: metC.
  L-Cystine <=> Thiocysteine. L-Cystine + H2O <=> Pyruvate + Ammonia + Thiocysteine (R02408, EC 4.4.1.13). Catalysed by cysteine-S-conjugate beta-lyase: metC.
  L-Cysteate <=> 3-Sulfopyruvate. L-Cysteate + 2-Oxoglutarate <=> 3-Sulfopyruvate + L-Glutamate (R02433, EC 2.6.1.1). Catalysed by aspartate aminotransferase: phhC.
  D-Alanine <=> D-Alanyl-D-alanine. ATP + 2 D-Alanine <=> ADP + Orthophosphate + D-Alanyl-D-alanine (R01150, EC 6.3.2.4). Catalysed by D-alanine-D-alanine ligase: ddlB (CFBP1590__1175), ddlA (CFBP1590__1374).
  Pyruvate <=> Mercaptopyruvate. Mercaptopyruvate + Thioredoxin <=> Hydrogen sulfide + Pyruvate + Thioredoxin disulfide (R03105, EC 2.8.1.2). Catalysed by thiosulfate/3-mercaptopyruvate sulfurtransferase: rhdA (CFBP1590__4777), sseA (CFBP1590__4903).
  D-Cysteine <=> Pyruvate. D-Cysteine + H2O <=> Hydrogen sulfide + Ammonia + Pyruvate (R01874, EC 4.4.1.15). Catalysed by D-cysteine desulfhydrase: dcyD (CFBP1590__4993).
  Pyruvate <=> Acetate. Pyruvate + Ubiquinone + H2O <=> Acetate + Ubiquinol + CO2 (R03145, EC 1.2.5.1). Catalysed by pyruvate dehydrogenase (quinone): poxB (CFBP1590__3107).
  3-Sulfinylpyruvate <=> 3-Sulfino-L-alanine. 3-Sulfino-L-alanine + 2-Oxoglutarate <=> 3-Sulfinylpyruvate + L-Glutamate (R02619, EC 2.6.1.1). Catalysed by aspartate aminotransferase: phhC.
  L-Cysteine + [Enzyme]-cysteine <=> [Enzyme]-S-sulfanylcysteine. [Enzyme]-cysteine + L-Cysteine <=> [Enzyme]-S-sulfanylcysteine + L-Alanine (R07460, EC 2.8.1.7). Catalysed by cysteine desulfurase: iscS (CFBP1590_0377), iscS (CFBP1590__3316), iscS (CFBP1590__4159).
  Mercaptopyruvate <=> L-Cysteine. L-Cysteine + 2-Oxoglutarate <=> Mercaptopyruvate + Glutamate (R00896, EC 2.6.1.1). Catalysed by aspartate aminotransferase: phhC.
  Phosphoenolpyruvate <=> Pyruvate. Nucleoside triphosphate + Pyruvate <=> NDP + Phosphoenolpyruvate (R02320, EC 2.7.1.40). Catalysed by pyruvate kinase: pykA.
  Oxaloacetate <=> L-Aspartate. L-Aspartate + H2O + Oxygen <=> Oxaloacetate + Ammonia + Hydrogen peroxide (R00357, EC 1.4.3.16). Catalysed by L-aspartate oxidase: nadB.
  Glyoxylate <=> Glycolate. Glycolate + NAD+ <=> Glyoxylate + NADH + H+ (R00717, EC 1.1.1.29). Catalysed by glycerate dehydrogenase: CFBP1590__4370.
  2-Oxoglutarate <=> Succinyl-CoA. 2-Oxoglutarate + CoA + NAD+ <=> Succinyl-CoA + CO2 + NADH + H+ (R08549, EC 1.2.1.105). Catalysed by 2-oxoglutarate dehydrogenase E1 component: sucA; dihydrolipoyl dehydrogenase: lpdG; 2-oxoglutarate dehydrogenase E2 component (dihydrolipoamide succinyltransferase): sucB.
  D-Glutamate <=> D-Glutamine. D-Glutamine + H2O <=> D-Glutamate + Ammonia (R01579, EC 3.5.1.2). Catalysed by glutaminase: glsA.
  5'-Methylthioadenosine <=> 5'-S-Methyl-5'-thioinosine. 5'-Methylthioadenosine + H2O <=> 5'-S-Methyl-5'-thioinosine + Ammonia (R09660, EC 3.5.4.31). Catalysed by 5-methylthioadenosine/S-adenosylhomocysteine deaminase: mtaD (CFBP1590__1617).
  5'-S-Methyl-5'-thioinosine <=> S-Methyl-5-thio-D-ribose 1-phosphate. 5'-S-Methyl-5'-thioinosine + Orthophosphate <=> Hypoxanthine + S-Methyl-5-thio-D-ribose 1-phosphate (R09668, EC 2.4.2.44). Catalysed by 5'-methylthioinosine phosphorylase: CFBP1590__3384.
  2-Methylpropanoyl-CoA <=> 2-Methylprop-2-enoyl-CoA. 2-Methylpropanoyl-CoA + Acceptor <=> 2-Methylprop-2-enoyl-CoA + Reduced acceptor (R02661, EC 1.3.8.7). Catalysed by acyl-CoA dehydrogenase: Acad10.
  2-Methylprop-2-enoyl-CoA <=> (S)-3-Hydroxyisobutyryl-CoA. 2-Methylprop-2-enoyl-CoA + H2O <=> (S)-3-Hydroxyisobutyryl-CoA (R04224, EC 4.2.1.17). Catalysed by enoyl-CoA hydratase: fadB1; 3-hydroxyacyl-CoA dehydrogenase / enoyl-CoA hydratase / 3-hydroxybutyryl-CoA epimerase / enoyl-CoA isomerase: fadB.
  (S)-3-Hydroxyisobutyrate <=> (S)-Methylmalonate semialdehyde. (S)-3-Hydroxyisobutyrate + NAD+ <=> (S)-Methylmalonate semialdehyde + NADH + H+ (R05066, EC 1.1.1.31). Catalysed by 3-hydroxyisobutyrate dehydrogenase: hibA (CFBP1590_0950), CFBP1590__1750.
  (S)-Methylmalonate semialdehyde <=> Propanoyl-CoA. (S)-Methylmalonate semialdehyde + CoA + NAD+ <=> Propanoyl-CoA + CO2 + NADH + H+ (R00935, EC 1.2.1.27). Catalysed by malonate-semialdehyde dehydrogenase (acetylating) / methylmalonate-semialdehyde dehydrogenase: mmsA, ALDH6A1.
  (S)-Methylmalonate semialdehyde <=> Methylmalonate. (S)-Methylmalonate semialdehyde + NAD+ + H2O <=> Methylmalonate + NADH + H+ (R03869, EC 1.2.1.3). Catalysed by aldehyde dehydrogenase (NAD+): CFBP1590__1751, ald.
